Polyprenyl Metabolism in an organism or community that the file does not name
Subsystem of ST32122_grampos_2022gapclosed (jeremymchacon/comets_protocols), a genome-scale metabolic model of an organism or community that the file does not name. It holds 5 reactions and 2 genes.
The model file names no subsystems; reactions are grouped by the subsystem or pathway that their identifiers have in BiGG, VMH, KEGG or MetaCyc, so a group may be only a fragment of its pathway.

1. DCPDPS
   Farnesyl diphosphate + 7 Isopentenyl diphosphate → 7 Diphosphate + (E,E,E,E,E,E,E,Z,Z) Decaprenyl diphosphate  (cytosol)

2. UDPDPS2
   Isopentenyl diphosphate + (E,E,E,E,E,E,E,Z,Z) Decaprenyl diphosphate → Diphosphate + Undecaprenyl diphosphate  (cytosol)
   Genes: ST2767719090

3. Decaprenyl synthase, EC 2.5.1.91
   Farnesyl diphosphate + 7 Isopentenyl diphosphate → 7 Diphosphate + All trans Decaprenyl diphosphate  (cytosol)

4. Undecaprenyl-diphosphate synthase
   Isopentenyl diphosphate + All trans Decaprenyl diphosphate → Diphosphate + Undecaprenyl diphosphate  (cytosol)
   Genes: ST2767719090

5. 2C-methyl-D-erythritol 2,4 cyclodiphosphate dehydratase
   2-C-methyl-D-erythritol 2,4-cyclodiphosphate + H+ → 1-hydroxy-2-methyl-2-(E)-butenyl 4-diphosphate + H2O  (cytosol)
   Genes: ST2767715588

Genes: ST2767715588, ST2767719090